Lactobacillus paralimentarius DSM 19674 (Tjmoutinho/Lactobacillus): Transport
Organism: Companilactobacillus paralimentarius
92 reactions and 123 genes.
The model file names no subsystems; reactions are grouped by the subsystem or pathway that their identifiers have in BiGG, VMH, KEGG or MetaCyc, so a group may be only a fragment of its pathway.

reaction | equation | compartment | EC | gene rule | PMID
rxn10118_c: hydrogenase (ubiquinone-8: 2 protons) | 2 H+ [cytosol] + H2 [cytosol] + Ubiquinone-8 [cytosol] -> 2 H+ [extracellular] + Ubiquinol-8 [cytosol] | several | 1.18.99.1 | 1423788_._3_._peg_._705 | -
rxn05614_c: L-methionine R-oxide transport via ABC system | H2O [cytosol] + ATP [cytosol] + L-methionine R-oxide [extracellular] -> ADP [cytosol] + Phosphate [cytosol] + H+ [cytosol] + L-methionine R-oxide [cytosol] | several | - | (1423788_._3_._peg_._1542 or 1423788_._3_._peg_._1546) and 1423788_._3_._peg_._1545 | -
rxn10344_c: Lead (Pb+2) ABC transporter | H2O [cytosol] + ATP [cytosol] + Pb [cytosol] -> ADP [cytosol] + Phosphate [cytosol] + H+ [cytosol] + Pb [extracellular] | several | - | 1423788_._3_._peg_._1414 or 1423788_._3_._peg_._21 or 1423788_._3_._peg_._2563 or 1423788_._3_._peg_._2752 or 1423788_._3_._peg_._583 or 1423788_._3_._peg_._774 or 1423788_._3_._peg_._818 | -
rxn05542_c: oligopeptide-transporting ATPase | H2O [cytosol] + ATP [cytosol] + L-alanylglycine [extracellular] -> ADP [cytosol] + Phosphate [cytosol] + H+ [cytosol] + L-alanylglycine [cytosol] | several | 3.6.3.23, 3.A.1.5.- | (1423788_._3_._peg_._2314 or 1423788_._3_._peg_._956) or (1423788_._3_._peg_._2312 or 1423788_._3_._peg_._958) or (1423788_._3_._peg_._2315 or 1423788_._3_._peg_._957) or (1423788_._3_._peg_._2311 or 1423788_._3_._peg_._960) | -
rxn05545_c: Dipeptide transport via ABC system (ala-thr) | H2O [cytosol] + ATP [cytosol] + ala-L-Thr-L [extracellular] -> ADP [cytosol] + Phosphate [cytosol] + H+ [cytosol] + ala-L-Thr-L [cytosol] | several | 3.A.1.5.- | (1423788_._3_._peg_._2314 or 1423788_._3_._peg_._956) or (1423788_._3_._peg_._2312 or 1423788_._3_._peg_._958) or (1423788_._3_._peg_._2315 or 1423788_._3_._peg_._957) or (1423788_._3_._peg_._2311 or 1423788_._3_._peg_._960) | -
rxn05541_c: Dipeptide transport via ABC system (ala-glu) | H2O [cytosol] + ATP [cytosol] + ala-L-glu-L [extracellular] -> ADP [cytosol] + Phosphate [cytosol] + H+ [cytosol] + ala-L-glu-L [cytosol] | several | 3.A.1.5.- | (1423788_._3_._peg_._2314 or 1423788_._3_._peg_._956) or (1423788_._3_._peg_._2312 or 1423788_._3_._peg_._958) or (1423788_._3_._peg_._2315 or 1423788_._3_._peg_._957) or (1423788_._3_._peg_._2311 or 1423788_._3_._peg_._960) | -
rxn05647_c: salicin transport via PEP:Pyr PTS | Phosphoenolpyruvate [cytosol] + Salicin [extracellular] <-> Pyruvate [cytosol] + Salicin-6P [cytosol] | several | - | (1423788_._3_._peg_._2049 or 1423788_._3_._peg_._2286 or 1423788_._3_._peg_._2502 or 1423788_._3_._peg_._80 or 1423788_._3_._peg_._92) and (1423788_._3_._peg_._2049 or 1423788_._3_._peg_._2286 or 1423788_._3_._peg_._2502 or 1423788_._3_._peg_._80 or 1423788_._3_._peg_._92) and (1423788_._3_._peg_._2049 or 1423788_._3_._peg_._2286 or 1423788_._3_._peg_._2502 or 1423788_._3_._peg_._80 or 1423788_._3_._peg_._92) and 1423788_._3_._peg_._2743 | -
rxn05569_c: D-glucosamine transport via PEP:Pyr PTS | Phosphoenolpyruvate [cytosol] + GLUM [extracellular] <-> Pyruvate [cytosol] + D-Glucosamine phosphate [cytosol] | several | - | 1423788_._3_._peg_._2743 | -
rxn05560_c: D-fructose transport via PEP:Pyr PTS | Phosphoenolpyruvate [cytosol] + D-Fructose [extracellular] <-> Pyruvate [cytosol] + D-fructose-1-phosphate [cytosol] | several | - | (1423788_._3_._peg_._1873 or 1423788_._3_._peg_._596) and (1423788_._3_._peg_._1873 or 1423788_._3_._peg_._596) and 1423788_._3_._peg_._1873 and 1423788_._3_._peg_._2743 | -
rxn05617_c: mannitol transport via PEP:Pyr PTS | Phosphoenolpyruvate [cytosol] + D-Mannitol [extracellular] <-> Pyruvate [cytosol] + D-mannitol-1-phosphate [cytosol] | several | - | 1423788_._3_._peg_._2743 | -
rxn05607_c: maltose transport via PEP:Pyr PTS | Phosphoenolpyruvate [cytosol] + Maltose [extracellular] <-> Pyruvate [cytosol] + maltose-6-phosphate [cytosol] | several | - | 1423788_._3_._peg_._2743 | -
rxn05655_c: sucrose transport via PEP:Pyr PTS | Phosphoenolpyruvate [cytosol] + Sucrose [extracellular] <-> Pyruvate [cytosol] + 6-Phosphosucrose [cytosol] | several | - | (1423788_._3_._peg_._2374 or 1423788_._3_._peg_._2679) and (1423788_._3_._peg_._2374 or 1423788_._3_._peg_._2679) and 1423788_._3_._peg_._2743 | -
rxn05567_c: Galactitol transport via PEP:Pyr PTS | Phosphoenolpyruvate [cytosol] + Dulcose [extracellular] <-> Pyruvate [cytosol] + Galactitol 1-phosphate [cytosol] | several | - | (1423788_._3_._peg_._526 or 1423788_._3_._peg_._53) and (1423788_._3_._peg_._527 or 1423788_._3_._peg_._55) and 1423788_._3_._peg_._2743 and 1423788_._3_._peg_._54 | -
rxn05485_c: N-Acetyl-D-glucosamine transport via PEP:Pyr PTS | Phosphoenolpyruvate [cytosol] + N-Acetyl-D-glucosamine [extracellular] <-> Pyruvate [cytosol] + N-Acetyl-D-glucosamine 6-phosphate [cytosol] | several | - | 1423788_._3_._peg_._2743 and 1423788_._3_._peg_._345 and 1423788_._3_._peg_._345 | -
rxn05501_c: arbutin transport via PEP:Pyr PTS | Phosphoenolpyruvate [cytosol] + Ursin [extracellular] <-> Pyruvate [cytosol] + Arbutin-6P [cytosol] | several | - | (1423788_._3_._peg_._2049 or 1423788_._3_._peg_._2286 or 1423788_._3_._peg_._2502 or 1423788_._3_._peg_._80 or 1423788_._3_._peg_._92) and (1423788_._3_._peg_._2049 or 1423788_._3_._peg_._2286 or 1423788_._3_._peg_._2502 or 1423788_._3_._peg_._80 or 1423788_._3_._peg_._92) and (1423788_._3_._peg_._2049 or 1423788_._3_._peg_._2286 or 1423788_._3_._peg_._2502 or 1423788_._3_._peg_._80 or 1423788_._3_._peg_._92) and 1423788_._3_._peg_._2743 | -
rxn10184_c: D-sorbitol transport via PEP:Pyr PTS | Phosphoenolpyruvate [cytosol] + Sorbitol [extracellular] <-> Pyruvate [cytosol] + Sorbitol 6-phosphate [cytosol] | several | - | 1423788_._3_._peg_._2743 | -
rxn05610_c: D-mannose transport via PEP:Pyr PTS | Phosphoenolpyruvate [cytosol] + D-Mannose [extracellular] <-> Pyruvate [cytosol] + D-mannose-6-phosphate [cytosol] | several | - | (1423788_._3_._peg_._2461 or 1423788_._3_._peg_._2465 or 1423788_._3_._peg_._352 or 1423788_._3_._peg_._469) or ((1423788_._3_._peg_._350 or 1423788_._3_._peg_._471) and (1423788_._3_._peg_._350 or 1423788_._3_._peg_._471) and (1423788_._3_._peg_._351 or 1423788_._3_._peg_._470) and 1423788_._3_._peg_._2743) | -
rxn05226_c: D-glucose transport via PEP:Pyr PTS | D-Glucose [extracellular] + Phosphoenolpyruvate [cytosol] <-> Pyruvate [cytosol] + D-glucose-6-phosphate [cytosol] | several | - | 1423788_._3_._peg_._2743 | -
rxn02005_c: trehalose transport via PEP:Pyr PTS | Phosphoenolpyruvate [cytosol] + TRHL [extracellular] <-> Pyruvate [cytosol] + Trehalose 6-phosphate [cytosol] | several | - | (1423788_._3_._peg_._1612 or 1423788_._3_._peg_._2057 or 1423788_._3_._peg_._590 or 1423788_._3_._peg_._75) and (1423788_._3_._peg_._1612 or 1423788_._3_._peg_._2057 or 1423788_._3_._peg_._590 or 1423788_._3_._peg_._75) and 1423788_._3_._peg_._2743 | -
rxn05518_c: cellobiose transport via PEP:Pyr PTS | Phosphoenolpyruvate [cytosol] + CELB [extracellular] <-> Pyruvate [cytosol] + cellobiose 6-phoshate [cytosol] | several | - | ((1423788_._3_._peg_._1010 or 1423788_._3_._peg_._1083 or 1423788_._3_._peg_._1090 or 1423788_._3_._peg_._1334 or 1423788_._3_._peg_._137 or 1423788_._3_._peg_._1825 or 1423788_._3_._peg_._1835 or 1423788_._3_._peg_._1857 or 1423788_._3_._peg_._2032 or 1423788_._3_._peg_._2034 or 1423788_._3_._peg_._2234 or 1423788_._3_._peg_._2266 or 1423788_._3_._peg_._2322 or 1423788_._3_._peg_._2325 or 1423788_._3_._peg_._2326 or 1423788_._3_._peg_._2328 or 1423788_._3_._peg_._2332 or 1423788_._3_._peg_._2364 or 1423788_._3_._peg_._2848 or 1423788_._3_._peg_._466 or 1423788_._3_._peg_._550 or 1423788_._3_._peg_._611 or 1423788_._3_._peg_._617 or 1423788_._3_._peg_._880 or 1423788_._3_._peg_._907) and (1423788_._3_._peg_._1084 or 1423788_._3_._peg_._1821)) or (1423788_._3_._peg_._1012 or 1423788_._3_._peg_._1082 or 1423788_._3_._peg_._1820 or 1423788_._3_._peg_._1856) | -
rxn05516_c: Cadmium-translocating P-type ATPase | H2O [cytosol] + ATP [cytosol] + Cd2+ [cytosol] -> ADP [cytosol] + Phosphate [cytosol] + H+ [cytosol] + Cd2+ [extracellular] | several | 3.6.3.3, 3.6.3.46, 3.A.3.-.- | 1423788_._3_._peg_._1414 or 1423788_._3_._peg_._21 or 1423788_._3_._peg_._2563 or 1423788_._3_._peg_._2752 or 1423788_._3_._peg_._583 or 1423788_._3_._peg_._774 or 1423788_._3_._peg_._818 | -
rxn05158_c: ATP phosphohydrolase (glycerol-3-phosphate-importing) | H2O [cytosol] + ATP [cytosol] + Glycerol-3-phosphate [extracellular] -> ADP [cytosol] + Phosphate [cytosol] + H+ [cytosol] + Glycerol-3-phosphate [cytosol] | several | 3.6.3.20, 7.6.2.j | 1423788_._3_._peg_._2421 or 1423788_._3_._peg_._2423 or 1423788_._3_._peg_._2422 | -
rxn05319_c: H2Ot5 | H2O [cytosol] -> H2O [extracellular] | several | - | - | -
rxn05298_c: Na+/glutamate symport | L-Glutamate [extracellular] + Na+ [extracellular] <-> L-Glutamate [cytosol] + Na+ [cytosol] | several | - | 1423788_._3_._peg_._407 | -
rxn05539_c: oligopeptide-transporting ATPase | H2O [cytosol] + ATP [cytosol] + Cys-Gly [extracellular] -> ADP [cytosol] + Phosphate [cytosol] + H+ [cytosol] + Cys-Gly [cytosol] | several | 3.6.3.23, 3.A.1.5.- | (1423788_._3_._peg_._2314 or 1423788_._3_._peg_._956) or (1423788_._3_._peg_._2312 or 1423788_._3_._peg_._958) or (1423788_._3_._peg_._2315 or 1423788_._3_._peg_._957) or (1423788_._3_._peg_._2311 or 1423788_._3_._peg_._960) | -
rxn05571_c: D-gluconate transport via proton symport, reversible | H+ [extracellular] + GLCN [extracellular] <-> H+ [cytosol] + GLCN [cytosol] | several | - | 1423788_._3_._peg_._1616 or 1423788_._3_._peg_._1623 | -
rxn05466_c: Ammonia transport via diffusion | NH3 [extracellular] <-> NH3 [cytosol] | several | - | 1423788_._3_._peg_._719 | -
rxn10131_c: arginine/ornithine antiporter | L-Arginine [extracellular] + Ornithine [cytosol] <-> L-Arginine [cytosol] + Ornithine [extracellular] | several | - | 1423788_._3_._peg_._1816 | -
rxn05535_c: oligopeptide-transporting ATPase | H2O [cytosol] + ATP [cytosol] + Gly-Met [extracellular] -> ADP [cytosol] + Phosphate [cytosol] + H+ [cytosol] + Gly-Met [cytosol] | several | 3.6.3.23, 3.A.1.5.- | (1423788_._3_._peg_._2314 or 1423788_._3_._peg_._956) or (1423788_._3_._peg_._2312 or 1423788_._3_._peg_._958) or (1423788_._3_._peg_._2315 or 1423788_._3_._peg_._957) or (1423788_._3_._peg_._2311 or 1423788_._3_._peg_._960) | -
rxn05145_c: phosphate-transporting ATPase | H2O [cytosol] + ATP [cytosol] + Phosphate [extracellular] <-> ADP [cytosol] + 2 Phosphate [cytosol] + H+ [cytosol] | several | 3.6.3.27, 3.A.1.7.-, 7.3.2.1 | (1423788_._3_._peg_._2794 or 1423788_._3_._peg_._342) and (1423788_._3_._peg_._2795 or 1423788_._3_._peg_._341) and (1423788_._3_._peg_._2796 or 1423788_._3_._peg_._340) and (1423788_._3_._peg_._2797 or 1423788_._3_._peg_._2798 or 1423788_._3_._peg_._339) | -
rxn05219_c: nonpolar-amino-acid-transporting ATPase | H2O [cytosol] + ATP [cytosol] + L-Methionine [extracellular] -> ADP [cytosol] + Phosphate [cytosol] + L-Methionine [cytosol] + H+ [cytosol] | several | 3.6.3.22 | (1423788_._3_._peg_._1542 or 1423788_._3_._peg_._1546) and 1423788_._3_._peg_._1545 | -
rxn10113_c: cytochrome oxidase bo3 (ubiquinol-8: 2.5 protons) | 0.5 O2 [cytosol] + 2.5 H+ [cytosol] + Ubiquinol-8 [cytosol] -> H2O [cytosol] + 2.5 H+ [extracellular] + Ubiquinone-8 [cytosol] | several | - | 1423788_._3_._peg_._705 and 1423788_._3_._peg_._706 | -
rxn05150_c: zinc transport via ABC system | H2O [cytosol] + ATP [cytosol] + Zn2+ [extracellular] -> ADP [cytosol] + Phosphate [cytosol] + Zn2+ [cytosol] + H+ [cytosol] | several | 3.A.1.15.-, 7.2.2.s | 1423788_._3_._peg_._2350 or 1423788_._3_._peg_._675 | -
rxn05533_c: oligopeptide-transporting ATPase | H2O [cytosol] + ATP [cytosol] + ala-L-asp-L [extracellular] -> ADP [cytosol] + Phosphate [cytosol] + H+ [cytosol] + ala-L-asp-L [cytosol] | several | 3.6.3.23, 3.A.1.5.- | (1423788_._3_._peg_._2314 or 1423788_._3_._peg_._956) or (1423788_._3_._peg_._2312 or 1423788_._3_._peg_._958) or (1423788_._3_._peg_._2315 or 1423788_._3_._peg_._957) or (1423788_._3_._peg_._2311 or 1423788_._3_._peg_._960) | -
rxn12850_c: Gly-Phe ABC transporters | H2O [cytosol] + ATP [cytosol] + Gly-Phe [extracellular] -> ADP [cytosol] + Phosphate [cytosol] + H+ [cytosol] + Gly-Phe [cytosol] | several | 3.A.1.5.- | (1423788_._3_._peg_._2314 or 1423788_._3_._peg_._956) or (1423788_._3_._peg_._2312 or 1423788_._3_._peg_._958) or (1423788_._3_._peg_._2315 or 1423788_._3_._peg_._957) or (1423788_._3_._peg_._2311 or 1423788_._3_._peg_._960) | -
rxn05671_c: D-xylose transport in via proton symport | H+ [extracellular] + Xylose [extracellular] <-> H+ [cytosol] + Xylose [cytosol] | several | - | 1423788_._3_._peg_._952 | -
rxn05183_c: D-methionine transport via ABC system | H2O [cytosol] + ATP [cytosol] + D-Methionine [extracellular] -> ADP [cytosol] + Phosphate [cytosol] + H+ [cytosol] + D-Methionine [cytosol] | several | 7.4.2.j | (1423788_._3_._peg_._1542 or 1423788_._3_._peg_._1546) and 1423788_._3_._peg_._1545 | -
rxn05193_c: Butyro-betaine ABC transport | H2O [cytosol] + ATP [cytosol] + Butyro-betaine [extracellular] -> ADP [cytosol] + Phosphate [cytosol] + H+ [cytosol] + Butyro-betaine [cytosol] | several | - | (1423788_._3_._peg_._151 or 1423788_._3_._peg_._886) and (1423788_._3_._peg_._152 or 1423788_._3_._peg_._886) and 1423788_._3_._peg_._887 | -
rxn12848_c: Gly-Cys ABC transporters | H2O [cytosol] + ATP [cytosol] + Gly-Cys [extracellular] -> ADP [cytosol] + Phosphate [cytosol] + H+ [cytosol] + Gly-Cys [cytosol] | several | 3.A.1.5.- | (1423788_._3_._peg_._2314 or 1423788_._3_._peg_._956) or (1423788_._3_._peg_._2312 or 1423788_._3_._peg_._958) or (1423788_._3_._peg_._2315 or 1423788_._3_._peg_._957) or (1423788_._3_._peg_._2311 or 1423788_._3_._peg_._960) | -
rxn05202_c: Xanthine ion-coupled transport | H+ [extracellular] + XAN [extracellular] <-> H+ [cytosol] + XAN [cytosol] | several | 2.A.40.-.- | 1423788_._3_._peg_._1830 or 1423788_._3_._peg_._532 | -
rxn05547_c: oligopeptide-transporting ATPase | H2O [cytosol] + ATP [cytosol] + Gly-Gln [extracellular] -> ADP [cytosol] + Phosphate [cytosol] + H+ [cytosol] + Gly-Gln [cytosol] | several | 3.6.3.23, 3.A.1.5.- | (1423788_._3_._peg_._2314 or 1423788_._3_._peg_._956) or (1423788_._3_._peg_._2312 or 1423788_._3_._peg_._958) or (1423788_._3_._peg_._2315 or 1423788_._3_._peg_._957) or (1423788_._3_._peg_._2311 or 1423788_._3_._peg_._960) | -
rxn05549_c: monosaccharide-transporting ATPase | H2O [cytosol] + ATP [cytosol] + Thyminose [extracellular] -> ADP [cytosol] + Phosphate [cytosol] + H+ [cytosol] + Thyminose [cytosol] | several | 3.6.3.17 | 1423788_._3_._peg_._1953 and 1423788_._3_._peg_._1954 and 1423788_._3_._peg_._1955 | -
rxn05602_c: L-lactate reversible transport via proton symport | H+ [extracellular] + L-Lactate [extracellular] <-> H+ [cytosol] + L-Lactate [cytosol] | several | - | 1423788_._3_._peg_._1811 | -
rxn09674_c: L-lysine reversible transport via proton symport | L-Lysine [extracellular] + H+ [extracellular] <-> L-Lysine [cytosol] + H+ [cytosol] | several | - | 1423788_._3_._peg_._1134 or 1423788_._3_._peg_._2580 | -
rxn05181_c: Glycine betaine transport via ABC system | H2O [cytosol] + ATP [cytosol] + BET [extracellular] -> ADP [cytosol] + Phosphate [cytosol] + H+ [cytosol] + BET [cytosol] | several | 3.A.1.12.- | ((1423788_._3_._peg_._151 or 1423788_._3_._peg_._886) and (1423788_._3_._peg_._152 or 1423788_._3_._peg_._886) and 1423788_._3_._peg_._887) or 1423788_._3_._peg_._887 | -
rxn12851_c: Gly-Try ABC transporters | H2O [cytosol] + ATP [cytosol] + Gly-Tyr [extracellular] -> ADP [cytosol] + Phosphate [cytosol] + H+ [cytosol] + Gly-Tyr [cytosol] | several | 3.A.1.5.- | (1423788_._3_._peg_._2314 or 1423788_._3_._peg_._956) or (1423788_._3_._peg_._2312 or 1423788_._3_._peg_._958) or (1423788_._3_._peg_._2315 or 1423788_._3_._peg_._957) or (1423788_._3_._peg_._2311 or 1423788_._3_._peg_._960) | -
rxn05195_c: ATP phosphohydrolase (ferric-ion-transporting) | H2O [cytosol] + ATP [cytosol] + fe3 [extracellular] -> ADP [cytosol] + Phosphate [cytosol] + H+ [cytosol] + fe3 [cytosol] | several | 3.6.3.30, 7.2.2.e | - | -
rxn05209_c: Proton sodium antiport | H+ [cytosol] + Na+ [extracellular] <-> H+ [extracellular] + Na+ [cytosol] | several | - | 1423788_._3_._peg_._323 or (1423788_._3_._peg_._1497 or 1423788_._3_._peg_._2811 or 1423788_._3_._peg_._570) or (1423788_._3_._peg_._1497 or 1423788_._3_._peg_._2811 or 1423788_._3_._peg_._570) | -
rxn05618_c: manganese transport in via proton symport | Mn2+ [extracellular] + H+ [extracellular] -> Mn2+ [cytosol] + H+ [cytosol] | several | 2.A.55.-.- | 1423788_._3_._peg_._2522 or 1423788_._3_._peg_._504 | -
rxn10474_c: cobalt transport in/out via permease (no H+) | Co2+ [cytosol] <-> Co2+ [extracellular] | several | - | 1423788_._3_._peg_._2025 | -
rxn05504_c: arsenobetaine transport in via ABC system | H2O [cytosol] + ATP [cytosol] + ARSENOBETAINE [extracellular] -> ADP [cytosol] + Phosphate [cytosol] + H+ [cytosol] + ARSENOBETAINE [cytosol] | several | - | (1423788_._3_._peg_._151 or 1423788_._3_._peg_._886) and (1423788_._3_._peg_._152 or 1423788_._3_._peg_._886) and 1423788_._3_._peg_._887 | -
rxn05613_c: L-methionine S-oxide transport via ABC system | H2O [cytosol] + ATP [cytosol] + L-Methionine S-oxide [extracellular] -> ADP [cytosol] + Phosphate [cytosol] + H+ [cytosol] + L-Methionine S-oxide [cytosol] | several | - | (1423788_._3_._peg_._1542 or 1423788_._3_._peg_._1546) and 1423788_._3_._peg_._1545 | -
rxn10343_c: Mercury (Hg+2) ABC transporter | H2O [cytosol] + ATP [cytosol] + Hg2+ [cytosol] -> ADP [cytosol] + Phosphate [cytosol] + H+ [cytosol] + Hg2+ [extracellular] | several | - | 1423788_._3_._peg_._1414 or 1423788_._3_._peg_._21 or 1423788_._3_._peg_._2563 or 1423788_._3_._peg_._2752 or 1423788_._3_._peg_._583 or 1423788_._3_._peg_._774 or 1423788_._3_._peg_._818 | -
rxn05544_c: oligopeptide-transporting ATPase | H2O [cytosol] + ATP [cytosol] + Ala-Leu [extracellular] -> ADP [cytosol] + Phosphate [cytosol] + H+ [cytosol] + Ala-Leu [cytosol] | several | 3.6.3.23, 3.A.1.5.- | (1423788_._3_._peg_._2314 or 1423788_._3_._peg_._956) or (1423788_._3_._peg_._2312 or 1423788_._3_._peg_._958) or (1423788_._3_._peg_._2315 or 1423788_._3_._peg_._957) or (1423788_._3_._peg_._2311 or 1423788_._3_._peg_._960) | -
rxn05537_c: oligopeptide-transporting ATPase | H2O [cytosol] + ATP [cytosol] + gly-asp-L [extracellular] -> ADP [cytosol] + Phosphate [cytosol] + H+ [cytosol] + gly-asp-L [cytosol] | several | 3.6.3.23 | (1423788_._3_._peg_._2314 or 1423788_._3_._peg_._956) or (1423788_._3_._peg_._2312 or 1423788_._3_._peg_._958) or (1423788_._3_._peg_._2315 or 1423788_._3_._peg_._957) or (1423788_._3_._peg_._2311 or 1423788_._3_._peg_._960) | -
rxn10806_c: cytochrome oxidase bd (menaquinol-8: 2 protons) | 0.5 O2 [cytosol] + 2 H+ [cytosol] + Menaquinol 8 [cytosol] -> H2O [cytosol] + 2 H+ [extracellular] + Menaquinone 8 [cytosol] | several | - | 1423788_._3_._peg_._705 or 1423788_._3_._peg_._706 | -
rxn05201_c: Hypoxanthine ion-coupled transport | H+ [extracellular] + HYXN [extracellular] <-> H+ [cytosol] + HYXN [cytosol] | several | - | 1423788_._3_._peg_._1591 or 1423788_._3_._peg_._2565 | -
rxn05192_c: Crotono-betaine ABC transport | H2O [cytosol] + ATP [cytosol] + crotonobetaine [extracellular] -> ADP [cytosol] + Phosphate [cytosol] + H+ [cytosol] + crotonobetaine [cytosol] | several | - | (1423788_._3_._peg_._151 or 1423788_._3_._peg_._886) and (1423788_._3_._peg_._152 or 1423788_._3_._peg_._886) and 1423788_._3_._peg_._887 | -
rxn05538_c: Dipeptide transport via ABC system (gly-pro-L) | H2O [cytosol] + ATP [cytosol] + gly-pro-L [extracellular] -> ADP [cytosol] + Phosphate [cytosol] + H+ [cytosol] + gly-pro-L [cytosol] | several | 3.A.1.5.- | (1423788_._3_._peg_._2314 or 1423788_._3_._peg_._956) or (1423788_._3_._peg_._2312 or 1423788_._3_._peg_._958) or (1423788_._3_._peg_._2315 or 1423788_._3_._peg_._957) or (1423788_._3_._peg_._2311 or 1423788_._3_._peg_._960) | -
rxn12849_c: Gly-Leu ABC transporters | H2O [cytosol] + ATP [cytosol] + Gly-Leu [extracellular] -> ADP [cytosol] + Phosphate [cytosol] + H+ [cytosol] + Gly-Leu [cytosol] | several | 3.A.1.5.- | (1423788_._3_._peg_._2314 or 1423788_._3_._peg_._956) or (1423788_._3_._peg_._2312 or 1423788_._3_._peg_._958) or (1423788_._3_._peg_._2315 or 1423788_._3_._peg_._957) or (1423788_._3_._peg_._2311 or 1423788_._3_._peg_._960) | -
rxn05468_c: O2 transport via diffusion | O2 [extracellular] <-> O2 [cytosol] | several | - | - | -
rxn05534_c: Dipeptide transport via ABC system (gly-glu) | H2O [cytosol] + ATP [cytosol] + gly-glu-L [extracellular] -> ADP [cytosol] + Phosphate [cytosol] + H+ [cytosol] + gly-glu-L [cytosol] | several | - | (1423788_._3_._peg_._2314 or 1423788_._3_._peg_._956) or (1423788_._3_._peg_._2312 or 1423788_._3_._peg_._958) or (1423788_._3_._peg_._2315 or 1423788_._3_._peg_._957) or (1423788_._3_._peg_._2311 or 1423788_._3_._peg_._960) | -
rxn05540_c: oligopeptide-transporting ATPase | H2O [cytosol] + ATP [cytosol] + Ala-Gln [extracellular] -> ADP [cytosol] + Phosphate [cytosol] + H+ [cytosol] + Ala-Gln [cytosol] | several | 3.6.3.23, 3.A.1.5.- | (1423788_._3_._peg_._2314 or 1423788_._3_._peg_._956) or (1423788_._3_._peg_._2312 or 1423788_._3_._peg_._958) or (1423788_._3_._peg_._2315 or 1423788_._3_._peg_._957) or (1423788_._3_._peg_._2311 or 1423788_._3_._peg_._960) | -
rxn05197_c: Uracil permease | H+ [extracellular] + Uracil [extracellular] <-> H+ [cytosol] + Uracil [cytosol] | several | 2.A.40.-.- | 1423788_._3_._peg_._514 | -
rxn05536_c: Dipeptide transport via ABC system (met-ala) | H2O [cytosol] + ATP [cytosol] + met-L-ala-L [extracellular] -> ADP [cytosol] + Phosphate [cytosol] + H+ [cytosol] + met-L-ala-L [cytosol] | several | 3.A.1.5.- | (1423788_._3_._peg_._2314 or 1423788_._3_._peg_._956) or (1423788_._3_._peg_._2312 or 1423788_._3_._peg_._958) or (1423788_._3_._peg_._2315 or 1423788_._3_._peg_._957) or (1423788_._3_._peg_._2311 or 1423788_._3_._peg_._960) | -
rxn05546_c: Dipeptide transport via ABC system (gly-asn) | H2O [cytosol] + ATP [cytosol] + gly-asn-L [extracellular] -> ADP [cytosol] + Phosphate [cytosol] + H+ [cytosol] + gly-asn-L [cytosol] | several | 3.A.1.5.- | (1423788_._3_._peg_._2314 or 1423788_._3_._peg_._956) or (1423788_._3_._peg_._2312 or 1423788_._3_._peg_._958) or (1423788_._3_._peg_._2315 or 1423788_._3_._peg_._957) or (1423788_._3_._peg_._2311 or 1423788_._3_._peg_._960) | -
rxn05206_c: Potassium uptake | K+ [extracellular] <-> K+ [cytosol] | several | 1.A.1.-.- | 1423788_._3_._peg_._1179 | -
rxn05543_c: oligopeptide-transporting ATPase | H2O [cytosol] + ATP [cytosol] + Ala-His [extracellular] -> ADP [cytosol] + Phosphate [cytosol] + H+ [cytosol] + Ala-His [cytosol] | several | 3.6.3.23, 3.A.1.5.- | (1423788_._3_._peg_._2314 or 1423788_._3_._peg_._956) or (1423788_._3_._peg_._2312 or 1423788_._3_._peg_._958) or (1423788_._3_._peg_._2315 or 1423788_._3_._peg_._957) or (1423788_._3_._peg_._2311 or 1423788_._3_._peg_._960) | -
rxn05467_c: CO2 transporter via diffusion | CO2 [extracellular] <-> CO2 [cytosol] | several | - | - | -
rxn05175_c: spermidine transport via ABC system | H2O [cytosol] + ATP [cytosol] + Spermidine [extracellular] -> ADP [cytosol] + Phosphate [cytosol] + H+ [cytosol] + Spermidine [cytosol] | several | 3.6.3.31 | - | -
rxn05645_c: riboflavin transport in via proton symport | H+ [extracellular] + Riboflavin [extracellular] -> H+ [cytosol] + Riboflavin [cytosol] | several | - | - | -
rxn13360_c: NADP transporter | NADP [extracellular] -> NADP [cytosol] | several | - | - | -
rxn10161_c: Octadecanoate transport via proton symport | H+ [extracellular] + ocdca [extracellular] -> H+ [cytosol] + ocdca [cytosol] | several | - | - | -
rxn09657_c: Thiamine transporter | H+ [extracellular] + Thiamin [extracellular] -> H+ [cytosol] + Thiamin [cytosol] | several | - | - | -
rxn10832_c: CoA transporter | CoA [extracellular] -> CoA [cytosol] | several | - | - | -
rxn05148_c: Heme transport via ABC system | H2O [cytosol] + ATP [cytosol] + Heme [extracellular] -> ADP [cytosol] + Phosphate [cytosol] + Heme [cytosol] + H+ [cytosol] | several | - | - | -
rxn05669_c: L-valine transport in via proton symport | H+ [extracellular] + L-Valine [extracellular] -> H+ [cytosol] + L-Valine [cytosol] | several | - | - | -
rxn12648_c: Dinucleoside transport (dGTP) | dGTP [extracellular] -> dGTP [cytosol] | several | - | - | -
rxn12664_c: Menaquinone transport | Menaquinone 7 [extracellular] -> Menaquinone 7 [cytosol] | several | - | - | -
rxn05255_c: folate transport via proton simport | H+ [extracellular] + Folate [extracellular] -> H+ [cytosol] + Folate [cytosol] | several | - | - | -
rxn05514_c: calcium transport in/out via proton antiporter | Ca2+ [extracellular] + H+ [cytosol] -> Ca2+ [cytosol] + H+ [extracellular] | several | 2.A.19.-.- | - | -
rxn10473_c: chlorideion transport out via diffusion | Cl- [extracellular] -> Cl- [cytosol] | several | - | - | -
rxn05244_c: Branched chain amino acid:H+ symporter (Isoleucine) | H+ [extracellular] + L-Isoleucine [extracellular] -> H+ [cytosol] + L-Isoleucine [cytosol] | several | - | - | -
rxn05663_c: L-tryptophan transport in via proton symport | L-Tryptophan [extracellular] + H+ [extracellular] -> L-Tryptophan [cytosol] + H+ [cytosol] | several | 2.A.3.1.- | - | -
rxn05651_c: sulfate transport in via proton symport | Sulfate [extracellular] + H+ [extracellular] -> Sulfate [cytosol] + H+ [cytosol] | several | 2.A.53.-.- | - | -
rxn12663_c: Nucleoside transport (GTP) | GTP [extracellular] -> GTP [cytosol] | several | - | - | -
rxn10481_c: Copper transport via ABC system | H2O [cytosol] + ATP [cytosol] + Cu2+ [extracellular] -> ADP [cytosol] + Phosphate [cytosol] + Cu2+ [cytosol] + H+ [cytosol] | several | - | 1423788_._3_._peg_._1414 or 1423788_._3_._peg_._21 or 1423788_._3_._peg_._2563 or 1423788_._3_._peg_._2752 or 1423788_._3_._peg_._583 or 1423788_._3_._peg_._774 or 1423788_._3_._peg_._818 | -
rxn05528_c: Copper-transporting ATPase | H2O [cytosol] + ATP [cytosol] + Cu2+ [cytosol] -> ADP [cytosol] + Phosphate [cytosol] + Cu2+ [extracellular] + H+ [cytosol] | several | 3.6.3.-, 3.6.3.4, 3.A.3.-.- | 1423788_._3_._peg_._1414 or 1423788_._3_._peg_._21 or 1423788_._3_._peg_._2563 or 1423788_._3_._peg_._2752 or 1423788_._3_._peg_._583 or 1423788_._3_._peg_._774 or 1423788_._3_._peg_._818 | -
rxn10571_c: Mg2+-importing ATPase | H2O [cytosol] + ATP [cytosol] + Mg [extracellular] -> ADP [cytosol] + Phosphate [cytosol] + H+ [cytosol] + Mg [cytosol] | several | 3.6.3.2, 7.2.2.m | - | -
rxn05616_c: magnesium transport in/out via permease (no H+) | Mg [cytosol] <-> Mg [extracellular] | several | 1.A.35.-.- | 1423788_._3_._peg_._2025 | -
rxn05160_c: monosaccharide-transporting ATPase | H2O [cytosol] + ATP [cytosol] + D-Ribose [extracellular] -> ADP [cytosol] + Phosphate [cytosol] + H+ [cytosol] + D-Ribose [cytosol] | several | 3.6.3.17 | (1423788_._3_._peg_._1953 and 1423788_._3_._peg_._1954 and 1423788_._3_._peg_._1955) or 1423788_._3_._peg_._1950 | -
rxn05644_c: D-ribose transport out via ABC system | H2O [cytosol] + ATP [cytosol] + D-Ribose [cytosol] -> ADP [cytosol] + Phosphate [cytosol] + H+ [cytosol] + D-Ribose [extracellular] | several | 3.A.1.2.- | 1423788_._3_._peg_._1953 and 1423788_._3_._peg_._1954 and 1423788_._3_._peg_._1955 | -